AGORA2 Bifidobacterium breve MCC 0476: Vitamin B2 metabolism
Organism: Bifidobacterium breve MCC 0476
5 reactions and 6 genes.

1. Ferroxidase (FERO), EC 1.16.3.1
   4 Fe2+ + 4 H+ + O2 -> 4 Fe3+ + 2 H2O  (cytosol)
   Genes: BBM0476_RS03050 or BBM0476_RS03145

2. GTP diphosphokinase (GTPDPK), EC 2.7.6.5
   ATP + GTP -> AMP + Guanosine 3-diphosphate 5-triphosphate + H+  (cytosol)
   Genes: BBM0476_RS05640 or BBM0476_RS05795

3. 5-Nucleotidase (dTMP) (NTD5_a), EC 3.1.3.35, 3.1.3.5, 3.1.3.89
   H2O + NMN -> phosphate + N-Ribosylnicotinamide  (cytosol)
   Genes: BBM0476_RS00625

4. Riboflavin Kinase (RBFK), EC 2.7.1.26
   ATP + Riboflavin -> ADP + FMN + H+  (cytosol)
   Genes: BBM0476_RS01740 and BBM0476_RS01740

5. FMN Adenylyltransferase (FMNAT), EC 2.7.7.2
   ATP + FMN + H+ -> FAD + Diphosphate  (cytosol)
   Genes: BBM0476_RS01740 and BBM0476_RS01740